Lactobacillus taiwanensis strain 111u (Tjmoutinho/Lactobacillus): Terpenoid backbone biosynthesis
Organism: Lactobacillus taiwanensis
9 reactions and 9 genes.
The model file names no subsystems; reactions are grouped by the subsystem or pathway that their identifiers have in BiGG, VMH, KEGG or MetaCyc, so a group may be only a fragment of its pathway.

1. ATP:(R)-mevalonate 5-phosphotransferase (rxn01607_c), EC 2.7.1.36
   ATP + Mevalonic acid ⇌ ADP + H+ + 5-phosphomevalonate  (cytosol)
   Genes: 508451_._15_._peg_._454 or 508451_._15_._peg_._1282

2. ATP:(R)-5-phosphomevalonate phosphotransferase (rxn02322_c), EC 2.7.4.2
   ATP + H+ + 5-phosphomevalonate ⇌ ADP + 5-diphosphomevalonate  (cytosol)
   Genes: 508451_._15_._peg_._456

3. ATP:(R)-5-diphosphomevalonate carboxy-lyase (adding ATP; isopentenyl-diphosphate-forming) (rxn00829_c), EC 4.1.1.33
   ATP + 5-diphosphomevalonate → ADP + Phosphate + CO2 + Isopentenyldiphosphate  (cytosol)
   Genes: 508451_._15_._peg_._455

4. trans,trans-Farnesyl-diphosphate:isopentenyl-diphosphate farnesyltranstransferase (rxn01486_c), EC 2.5.1.29
   Isopentenyldiphosphate + Farnesyldiphosphate → PPi + H+ + Geranylgeranyl diphosphate  (cytosol)
   Genes: 508451_._15_._peg_._988

5. Isopentenyl-diphosphate delta3-delta2-isomerase (rxn00830_c), EC 5.3.3.2
   Isopentenyldiphosphate ⇌ DMAPP  (cytosol)
   Genes: 508451_._15_._peg_._457

6. Dimethylallyl-diphosphate:isopentenyl-diphosphate (rxn01213_c), EC 2.5.1.1
   Isopentenyldiphosphate + DMAPP → PPi + H+ + Geranyldiphosphate  (cytosol)
   Genes: 508451_._15_._peg_._661

7. Geranyl-diphosphate:isopentenyl-diphosphate geranyltrans-transferase (rxn01466_c), EC 2.5.1.10
   Isopentenyldiphosphate + Geranyldiphosphate → PPi + H+ + Farnesyldiphosphate  (cytosol)
   Genes: 508451_._15_._peg_._661 or 508451_._15_._peg_._661

8. Undecaprenyl diphosphate synthase (rxn09345_c), EC 2.5.1.31
   8 Isopentenyldiphosphate + Farnesyldiphosphate ⇌ 8 PPi + 8 H+ + Bactoprenyl diphosphate  (cytosol)
   Genes: 508451_._15_._peg_._610

9. (R)-Mevalonate:NAD+ oxidoreductase (CoA-acetylating) (rxn01500_c), EC 1.1.1.88
   2 NAD + CoA + Mevalonic acid ⇌ 2 NADH + 2 H+ + HMG-CoA  (cytosol)
   Genes: 508451_._15_._peg_._1675